One subsystem of Gut microbiome atlas model msp_0011, a genome-scale metabolic model of Bacteroides thetaiotaomicron (metagenomic species pangenome msp_0011): 10 reactions.
The model file names no subsystems; reactions are grouped by the subsystem or pathway that their identifiers have in BiGG, VMH, KEGG or MetaCyc, so a group may be only a fragment of its pathway.

- CoA + Acetoacetyl-CoA -> 2 Acetyl-CoA in the cytosol. Acetyl-CoA:acetyl-CoA C-acetyltransferase (EC 2.3.1.16, 2.3.1.9), no gene assigned.
- Crotonyl-CoA + FADH2 -> FAD + Butyryl-CoA in the cytosol. Butanoyl-CoA:oxygen 2-oxidoreductase (EC 1.3.3.6, 1.3.99.2, 1.3.99.3, 1.3.99.-), no gene assigned.
- FADH2 + (2E)-Hexadecenoyl-CoA -> FAD + Palmitoyl-CoA in the cytosol. Palmitoyl-CoA:oxygen 2-oxidoreductase (EC 1.3.3.6, 1.3.99.3, 1.3.99.13, 1.3.99.-), no gene assigned.
- FADH2 + (2E)-Octenoyl-CoA -> FAD + Octanoyl-CoA in the cytosol. Octanoyl-CoA:oxygen 2-oxidoreductase (EC 1.3.3.6, 1.3.99.3, 1.3.99.13, 1.3.99.-), no gene assigned.
- FADH2 + (2E)-Dodecenoyl-CoA -> FAD + Lauroyl-CoA in the cytosol. Lauroyl-CoA:(acceptor) 2,3-oxidoreductase (EC 1.3.3.6, 1.3.99.3, 1.3.99.13, 1.3.99.-), no gene assigned.
- FADH2 + (2E)-Tetradecenoyl-CoA -> FAD + Myristoyl-CoA in the cytosol. Tetradecanoyl-CoA:(acceptor) 2,3-oxidoreductase (EC 1.3.3.6, 1.3.99.3, 1.3.99.13, 1.3.99.-), no gene assigned.
- FADH2 + (2E)-Hexenoyl-CoA -> FAD + Hexanoyl-CoA in the cytosol. Hexanoyl-CoA:(acceptor) 2,3-oxidoreductase (EC 1.3.3.6, 1.3.99.2, 1.3.99.3, 1.3.99.13, 1.3.99.-), no gene assigned.
- FADH2 + (2E)-Decenoyl-CoA -> FAD + Decanoyl-CoA in the cytosol. Decanoyl-CoA:(acceptor) 2,3-oxidoreductase (EC 1.3.3.6, 1.3.99.3, 1.3.99.13, 1.3.99.-), no gene assigned.
- NADH + H+ + RCHO -> NAD + 1-Alcohol in the cytosol. primary_alcohol:NAD+ oxidoreductase (EC 1.1.1.1, 1.1.1.71), no gene assigned.
- NAD + Reduced rubredoxin <-> NADH + H+ + Oxidized rubredoxin in the cytosol. Rubredoxin:NAD+ oxidoreductase (EC 1.18.1.1, 1.18.1.4), no gene assigned.

Subsystem: Fatty Acid Degradation